Inositol phosphate metabolism in Clostridium sp KLE 1755
Subsystem of AGORA2 Clostridium sp KLE 1755, a genome-scale metabolic model of Clostridium sp KLE 1755, version 2.01. It holds 4 reactions and 2 genes.

1. Myo-Inositol 1-Phosphatase (MI1PP), EC 3.1.3.25
   H2O + 1D-myo-inositol 1-phosphate(2-) -> myo-inositol + phosphate  (cytosol)
   Genes: HMPREF1548_RS14415

2. inositol 2 dehydrogenase (INS2D), EC 1.1.1.18
   myo-inositol + NAD+ -> 2-Inosose + H+ + NADH  (cytosol)
   Genes: HMPREF1548_RS10300

3. Myo-Inositol 3-Phosphatase (MI3PP), EC 3.1.3.25
   H2O + 1D-myo-inositol 3-phosphate(2-) -> myo-inositol + phosphate  (cytosol)
   Genes: HMPREF1548_RS14415

4. Myo-Inositol 4-Phosphatase (MI4PP), EC 3.1.3.25
   H2O + 1D-myo-inositol 4-phosphate(2-) -> myo-inositol + phosphate  (cytosol)
   Genes: HMPREF1548_RS14415

Genes: HMPREF1548_RS10300, HMPREF1548_RS14415